formaldehyde oxidation VII (THF pathway) in Edwardsiella tarda
Subsystem of Generated by homology with MetaCyc database (JunGeng/Microbiota-D3), a genome-scale metabolic model of Edwardsiella tarda. It holds 3 reactions and 3 genes.

1. NADP-dependent methylene tetrahydrofolate dehydrogenase;NADP+-dependent methylenetetrahydrofolate dehydrogenase;NADP-dependent methylenetetrahydrofolate dehydrogenase;5,10-methylenetetrahydrofolate:NADP+ oxidoreductase, EC 1.5.1.5
   (-)CH2H4folate + NADP+ <-> 5-10-METHENYL-THF-GLU-N + NADPH  (system)
   Genes: K8O98_RS10265 [WP_005293757.1] or folD [WP_005295193.1]

2. methenyl tetrahydrofolate cyclohydrolase;methenyltetrahydrofolate cyclohydrolase;5,10-methenyltetrahydrofolate 5-hydrolase (decyclizing);5,10-methenyl-tetrahydropteroyl-[gamma-Glu] 5-hydrolase (decyclizing), EC 3.5.4.9
   5-10-METHENYL-THF-GLU-N + H2O <-> FORMYL-THF-GLU-N + H+  (system)
   Genes: K8O98_RS10265 [WP_005293757.1] or folD [WP_005295193.1]

3. 10-formyltetrahydrofolate hydrolase;formyltetrahydrofolate deformylase, EC 3.5.1.10
   FORMYL-THF-GLU-N + H2O -> formate + H+ + H4PteGlun  (system)
   Genes: purU [WP_005285141.1]